One subsystem of AGORA2 Escherichia coli B799, a genome-scale metabolic model of Escherichia coli B799, version 2.01: 1156 reactions (part 1 of 6).

reaction | equation | compartment | EC | gene rule | PMID
1,5-Diaminopentane diffusion extracellular to periplasm | 1,5-Diaminopentane [extracellular space] <-> 1,5-Diaminopentane [periplasm] | several | - | - | -
Lysine/Cadaverine antiporter, periplasmatic | 1,5-Diaminopentane [cytosol] + proton [periplasm] + L-lysine [periplasm] <-> 1,5-Diaminopentane [periplasm] + proton [cytosol] + L-lysine [cytosol] | several | - | - | -
L-lysine reversible transport via proton symport, periplasmatic | proton [periplasm] + L-lysine [periplasm] <-> proton [cytosol] + L-lysine [cytosol] | several | - | - | -
L-lysine transport out via proton antiport (cytoplasm to extracellular), periplasmatic | proton [periplasm] + L-lysine [cytosol] -> proton [cytosol] + L-lysine [periplasm] | several | - | - | -
L-lysine diffusion extracellular to periplasm | L-lysine [extracellular space] <-> L-lysine [periplasm] | several | - | - | -
1,5-Diaminopentane (cadaverine) export, periplasmatic | 1,5-Diaminopentane [cytosol] -> 1,5-Diaminopentane [periplasm] | several | - | - | -
1-hydroxy S-ibuprofen-glucuronide diffusion extracellular to periplasm | 1-hydroxy S-ibuprofen-glucuronide [extracellular space] <-> 1-hydroxy S-ibuprofen-glucuronide [periplasm] | several | - | - | -
Glucuronate transport in via proton symport (in),1-hydroxy S-ibuprofen-glucuronide, periplasmatic | 1-hydroxy S-ibuprofen-glucuronide [periplasm] + proton [periplasm] -> 1-hydroxy S-ibuprofen-glucuronide [cytosol] + proton [cytosol] | several | - | - | -
beta-glucuronidase reaction product export,1-hydroxy S-ibuprofen, periplasmatic | 1-hydroxy S-ibuprofen [cytosol] -> 1-hydroxy S-ibuprofen [periplasm] | several | - | - | -
1-hydroxy S-ibuprofen diffusion extracellular to periplasm | 1-hydroxy S-ibuprofen [extracellular space] <-> 1-hydroxy S-ibuprofen [periplasm] | several | - | - | -
1-OH-midazolam-glucuronide diffusion extracellular to periplasm | 1-OH-midazolam-glucuronide [extracellular space] <-> 1-OH-midazolam-glucuronide [periplasm] | several | - | - | -
Glucuronate transport in via proton symport 1-OH-midazolam-glucuronide, periplasmatic | 1-OH-midazolam-glucuronide [periplasm] + proton [periplasm] -> 1-OH-midazolam-glucuronide [cytosol] + proton [cytosol] | several | - | - | -
beta-glucuronidase reaction product export 1-OH-midazolam, periplasmatic | 1-OH-midazolam [cytosol] -> 1-OH-midazolam [periplasm] | several | - | - | -
1-OH-midazolam diffusion extracellular to periplasm | 1-OH-midazolam [extracellular space] <-> 1-OH-midazolam [periplasm] | several | - | - | -
2-Dehydro-3-deoxy-D-gluconate diffusion extracellular to periplasm | 2-Dehydro-3-deoxy-D-gluconate [extracellular space] <-> 2-Dehydro-3-deoxy-D-gluconate [periplasm] | several | - | - | -
2-dehydro-3-deoxy-D-gluconate transport via proton symport, reversible, periplasmatic | 2-Dehydro-3-deoxy-D-gluconate [periplasm] + proton [periplasm] <-> 2-Dehydro-3-deoxy-D-gluconate [cytosol] + proton [cytosol] | several | - | - | -
2-Demethylmenaquinone 8 diffusion extracellular to periplasm | 2-Demethylmenaquinone 8 [extracellular space] <-> 2-Demethylmenaquinone 8 [periplasm] | several | - | - | -
2-Demethylmenaquinone 8 uptake via ABC transporter, periplasmatic | 2-Demethylmenaquinone 8 [periplasm] + ATP [cytosol] + Water [cytosol] -> 2-Demethylmenaquinone 8 [cytosol] + ADP [cytosol] + proton [cytosol] + hydrogenphosphate [cytosol] | several | - | - | -
2-hydroxy-atorvastatin-acyl-glucuronide diffusion extracellular to periplasm | 2-hydroxy-atorvastatin-acyl-glucuronide [extracellular space] <-> 2-hydroxy-atorvastatin-acyl-glucuronide [periplasm] | several | - | - | -
Glucuronate transport in via proton symport 2-hydroxy-atorvastatin-acyl-glucuronide, periplasmatic | 2-hydroxy-atorvastatin-acyl-glucuronide [periplasm] + proton [periplasm] -> 2-hydroxy-atorvastatin-acyl-glucuronide [cytosol] + proton [cytosol] | several | - | - | -
beta-glucuronidase reaction product export 2-hydroxy-atorvastatin-acid / ortho-hydroxy-atorvastatin acid, periplasmatic | 2-hydroxy-atorvastatin-acid / ortho-hydroxy-atorvastatin acid [cytosol] -> 2-hydroxy-atorvastatin-acid / ortho-hydroxy-atorvastatin acid [periplasm] | several | - | - | -
2-hydroxy-atorvastatin-acid / ortho-hydroxy-atorvastatin acid diffusion extracellular to periplasm | 2-hydroxy-atorvastatin-acid / ortho-hydroxy-atorvastatin acid [extracellular space] <-> 2-hydroxy-atorvastatin-acid / ortho-hydroxy-atorvastatin acid [periplasm] | several | - | - | -
2-hydroxy-atorvastatin-lactone-glucuronide diffusion extracellular to periplasm | 2-hydroxy-atorvastatin-lactone-glucuronide [extracellular space] <-> 2-hydroxy-atorvastatin-lactone-glucuronide [periplasm] | several | - | - | -
Glucuronate transport in via proton symport 2-hydroxy-atorvastatin-lactone-glucuronide, periplasmatic | 2-hydroxy-atorvastatin-lactone-glucuronide [periplasm] + proton [periplasm] -> 2-hydroxy-atorvastatin-lactone-glucuronide [cytosol] + proton [cytosol] | several | - | - | -
beta-glucuronidase reaction product export 2-hydroxy-atorvastatin-lactone / ortho-hydroxy-atorvastatin lactone, periplasmatic | 2-hydroxy-atorvastatin-lactone / ortho-hydroxy-atorvastatin lactone [cytosol] -> 2-hydroxy-atorvastatin-lactone / ortho-hydroxy-atorvastatin lactone [periplasm] | several | - | - | -
2-hydroxy-atorvastatin-lactone / ortho-hydroxy-atorvastatin lactone diffusion extracellular to periplasm | 2-hydroxy-atorvastatin-lactone / ortho-hydroxy-atorvastatin lactone [extracellular space] <-> 2-hydroxy-atorvastatin-lactone / ortho-hydroxy-atorvastatin lactone [periplasm] | several | - | - | -
2-hydroxy S-ibuprofen-glucuronide diffusion extracellular to periplasm | 2-hydroxy S-ibuprofen-glucuronide [extracellular space] <-> 2-hydroxy S-ibuprofen-glucuronide [periplasm] | several | - | - | -
Glucuronate transport in via proton symport (in),2-hydroxy S-ibuprofen-glucuronide, periplasmatic | 2-hydroxy S-ibuprofen-glucuronide [periplasm] + proton [periplasm] -> 2-hydroxy S-ibuprofen-glucuronide [cytosol] + proton [cytosol] | several | - | - | -
beta-glucuronidase reaction product export,2-hydroxy-S-ibuprofen, periplasmatic | 2-hydroxy-S-ibuprofen [cytosol] -> 2-hydroxy-S-ibuprofen [periplasm] | several | - | - | -
2-hydroxy-S-ibuprofen diffusion extracellular to periplasm | 2-hydroxy-S-ibuprofen [extracellular space] <-> 2-hydroxy-S-ibuprofen [periplasm] | several | - | - | -
2-Oxobutanoate diffusion extracellular to periplasm | 2-Oxobutanoate [extracellular space] <-> 2-Oxobutanoate [periplasm] | several | - | - | -
2-Oxobutanoate transport via proton symport, reversible, periplasmatic | 2-Oxobutanoate [periplasm] + proton [periplasm] <-> 2-Oxobutanoate [cytosol] + proton [cytosol] | several | - | - | -
2-Hydroxy Carbamazepine Glucuronide diffusion extracellular to periplasm | 2-Hydroxy Carbamazepine Glucuronide [extracellular space] <-> 2-Hydroxy Carbamazepine Glucuronide [periplasm] | several | - | - | -
Glucuronate transport in via proton symport 2-Hydroxy Carbamazepine Glucuronide, periplasmatic | 2-Hydroxy Carbamazepine Glucuronide [periplasm] + proton [periplasm] -> 2-Hydroxy Carbamazepine Glucuronide [cytosol] + proton [cytosol] | several | - | - | -
beta-glucuronidase reaction product export 2-Hydroxycarbamazepine, periplasmatic | 2-Hydroxycarbamazepine [cytosol] -> 2-Hydroxycarbamazepine [periplasm] | several | - | - | -
2-Hydroxycarbamazepine diffusion extracellular to periplasm | 2-Hydroxycarbamazepine [extracellular space] <-> 2-Hydroxycarbamazepine [periplasm] | several | - | - | -
2-Hydroxymetronidazole Glucuronide diffusion extracellular to periplasm | 2-Hydroxymetronidazole Glucuronide [extracellular space] <-> 2-Hydroxymetronidazole Glucuronide [periplasm] | several | - | - | -
Glucuronate transport in via proton symport 2-Hydroxymetronidazole Glucuronide, periplasmatic | 2-Hydroxymetronidazole Glucuronide [periplasm] + proton [periplasm] -> 2-Hydroxymetronidazole Glucuronide [cytosol] + proton [cytosol] | several | - | - | -
beta-glucuronidase reaction product export 2-Hydroxymetronidazole, periplasmatic | 2-Hydroxymetronidazole [cytosol] -> 2-Hydroxymetronidazole [periplasm] | several | - | - | -
2-Hydroxymetronidazole diffusion extracellular to periplasm | 2-Hydroxymetronidazole [extracellular space] <-> 2-Hydroxymetronidazole [periplasm] | several | - | - | -
(3,4-dihydroxyphenyl)acetate diffusion extracellular to periplasm | (3,4-dihydroxyphenyl)acetate [extracellular space] <-> (3,4-dihydroxyphenyl)acetate [periplasm] | several | - | - | -
(3,4-dihydroxyphenyl)acetate transport in via proton symport reversible, periplasmatic | (3,4-dihydroxyphenyl)acetate [periplasm] + proton [periplasm] <-> (3,4-dihydroxyphenyl)acetate [cytosol] + proton [cytosol] | several | - | - | -
3-hydroxy S-ibuprofen-glucuronide diffusion extracellular to periplasm | 3-hydroxy S-ibuprofen-glucuronide [extracellular space] <-> 3-hydroxy S-ibuprofen-glucuronide [periplasm] | several | - | - | -
Glucuronate transport in via proton symport (in),3-hydroxy S-ibuprofen-glucuronide, periplasmatic | 3-hydroxy S-ibuprofen-glucuronide [periplasm] + proton [periplasm] -> 3-hydroxy S-ibuprofen-glucuronide [cytosol] + proton [cytosol] | several | - | - | -
beta-glucuronidase reaction product export,3-hydroxy S-ibuprofen, periplasmatic | 3-hydroxy S-ibuprofen [cytosol] -> 3-hydroxy S-ibuprofen [periplasm] | several | - | - | -
3-hydroxy S-ibuprofen diffusion extracellular to periplasm | 3-hydroxy S-ibuprofen [extracellular space] <-> 3-hydroxy S-ibuprofen [periplasm] | several | - | - | -
3-Hydroxyphenylacetate diffusion extracellular to periplasm | 3-Hydroxyphenylacetate [extracellular space] <-> 3-Hydroxyphenylacetate [periplasm] | several | - | - | -
3-Hydroxyphenylacetate transport in via proton symport reversible, periplasmatic | 3-Hydroxyphenylacetate [periplasm] + proton [periplasm] <-> 3-Hydroxyphenylacetate [cytosol] + proton [cytosol] | several | - | - | -
beta-glucuronidase reaction product export 3-methoxy-acetaminophen, periplasmatic | 3-methoxy-acetaminophen [cytosol] -> 3-methoxy-acetaminophen [periplasm] | several | - | - | -
3-methoxy-acetaminophen diffusion extracellular to periplasm | 3-methoxy-acetaminophen [extracellular space] <-> 3-methoxy-acetaminophen [periplasm] | several | - | - | -
3-Hydroxy Carbamazepine Glucuronide diffusion extracellular to periplasm | 3-Hydroxy Carbamazepine Glucuronide [extracellular space] <-> 3-Hydroxy Carbamazepine Glucuronide [periplasm] | several | - | - | -
Glucuronate transport in via proton symport 3-Hydroxy Carbamazepine Glucuronide, periplasmatic | 3-Hydroxy Carbamazepine Glucuronide [periplasm] + proton [periplasm] -> 3-Hydroxy Carbamazepine Glucuronide [cytosol] + proton [cytosol] | several | - | - | -
beta-glucuronidase reaction product export 3-Hydroxycarbamazepine, periplasmatic | 3-Hydroxycarbamazepine [cytosol] -> 3-Hydroxycarbamazepine [periplasm] | several | - | - | -
3-Hydroxycarbamazepine diffusion extracellular to periplasm | 3-Hydroxycarbamazepine [extracellular space] <-> 3-Hydroxycarbamazepine [periplasm] | several | - | - | -
3-Hydroxydesloratadine Glucuronide diffusion extracellular to periplasm | 3-Hydroxydesloratadine Glucuronide [extracellular space] <-> 3-Hydroxydesloratadine Glucuronide [periplasm] | several | - | - | -
Glucuronate transport in via proton symport 3-Hydroxydesloratadine Glucuronide, periplasmatic | 3-Hydroxydesloratadine Glucuronide [periplasm] + proton [periplasm] -> 3-Hydroxydesloratadine Glucuronide [cytosol] + proton [cytosol] | several | - | - | -
beta-glucuronidase reaction product export 3-Hydroxydesloratadine, periplasmatic | 3-Hydroxydesloratadine [cytosol] -> 3-Hydroxydesloratadine [periplasm] | several | - | - | -
3-Hydroxydesloratadine diffusion extracellular to periplasm | 3-Hydroxydesloratadine [extracellular space] <-> 3-Hydroxydesloratadine [periplasm] | several | - | - | -
3-Hydroxy N-Desethylamiodarone Glucuronide (3-Hydroxy_MDEA_Glc) (M15) diffusion extracellular to periplasm | 3-Hydroxy N-Desethylamiodarone Glucuronide (3-Hydroxy_MDEA_Glc) (M15) [extracellular space] <-> 3-Hydroxy N-Desethylamiodarone Glucuronide (3-Hydroxy_MDEA_Glc) (M15) [periplasm] | several | - | - | -
Glucuronate transport in via proton symport 3-Hydroxy N-Desethylamiodarone Glucuronide (3-Hydroxy_MDEA_Glc) (M15), periplasmatic | 3-Hydroxy N-Desethylamiodarone Glucuronide (3-Hydroxy_MDEA_Glc) (M15) [periplasm] + proton [periplasm] -> 3-Hydroxy N-Desethylamiodarone Glucuronide (3-Hydroxy_MDEA_Glc) (M15) [cytosol] + proton [cytosol] | several | - | - | -
beta-glucuronidase reaction product export 3-Hydroxy N-Desethylamiodarone (3-Hydroxy_MDEA) (M8), periplasmatic | 3-Hydroxy N-Desethylamiodarone (3-Hydroxy_MDEA) (M8) [cytosol] -> 3-Hydroxy N-Desethylamiodarone (3-Hydroxy_MDEA) (M8) [periplasm] | several | - | - | -
3-Hydroxy N-Desethylamiodarone (3-Hydroxy_MDEA) (M8) diffusion extracellular to periplasm | 3-Hydroxy N-Desethylamiodarone (3-Hydroxy_MDEA) (M8) [extracellular space] <-> 3-Hydroxy N-Desethylamiodarone (3-Hydroxy_MDEA) (M8) [periplasm] | several | - | - | -
3-Hydroxymorphinan O-Glucuronide diffusion extracellular to periplasm | 3-Hydroxymorphinan O-Glucuronide [extracellular space] <-> 3-Hydroxymorphinan O-Glucuronide [periplasm] | several | - | - | -
Glucuronate transport in via proton symport 3-Hydroxymorphinan O-Glucuronide, periplasmatic | 3-Hydroxymorphinan O-Glucuronide [periplasm] + proton [periplasm] -> 3-Hydroxymorphinan O-Glucuronide [cytosol] + proton [cytosol] | several | - | - | -
beta-glucuronidase reaction product export 3-Hydroxymorphinan, periplasmatic | 3-Hydroxymorphinan [cytosol] -> 3-Hydroxymorphinan [periplasm] | several | - | - | -
3-Hydroxymorphinan diffusion extracellular to periplasm | 3-Hydroxymorphinan [extracellular space] <-> 3-Hydroxymorphinan [periplasm] | several | - | - | -
4-Aminobutanoate diffusion extracellular to periplasm | 4-Aminobutanoate [extracellular space] <-> 4-Aminobutanoate [periplasm] | several | - | - | -
4-aminobutyrate reversible transport in via proton symport, irreversible, periplasmatic | 4-Aminobutanoate [periplasm] + proton [periplasm] -> 4-Aminobutanoate [cytosol] + proton [cytosol] | several | - | - | -
4-aminobutyrate/glutamate antiport, periplasmatic | 4-Aminobutanoate [cytosol] + L-glutamate [periplasm] <-> 4-Aminobutanoate [periplasm] + L-glutamate [cytosol] | several | - | - | -
4-Aminobenzoate diffusion extracellular to periplasm | 4-Aminobenzoate [extracellular space] <-> 4-Aminobenzoate [periplasm] | several | - | - | -
4-aminobenzoic acid transport via proton symport, periplasmatic | 4-Aminobenzoate [periplasm] + proton [periplasm] -> 4-Aminobenzoate [cytosol] + proton [cytosol] | several | - | - | -
4-Dehydroxytempol 1-O-Glucuronide diffusion extracellular to periplasm | 4-Dehydroxytempol 1-O-Glucuronide [extracellular space] <-> 4-Dehydroxytempol 1-O-Glucuronide [periplasm] | several | - | - | -
Glucuronate transport in via proton symport 4-Dehydroxytempol 1-O-Glucuronide, periplasmatic | 4-Dehydroxytempol 1-O-Glucuronide [periplasm] + proton [periplasm] -> 4-Dehydroxytempol 1-O-Glucuronide [cytosol] + proton [cytosol] | several | - | - | -
beta-glucuronidase reaction product export 4-Dehydroxytempol, periplasmatic | 4-Dehydroxytempol [cytosol] -> 4-Dehydroxytempol [periplasm] | several | - | - | -
4-Dehydroxytempol diffusion extracellular to periplasm | 4-Dehydroxytempol [extracellular space] <-> 4-Dehydroxytempol [periplasm] | several | - | - | -
4-OH-midazolam-glucuronide diffusion extracellular to periplasm | 4-OH-midazolam-glucuronide [extracellular space] <-> 4-OH-midazolam-glucuronide [periplasm] | several | - | - | -
Glucuronate transport in via proton symport 4-OH-midazolam-glucuronide, periplasmatic | 4-OH-midazolam-glucuronide [periplasm] + proton [periplasm] -> 4-OH-midazolam-glucuronide [cytosol] + proton [cytosol] | several | - | - | -
(4-hydroxyphenyl)acetaldehyde diffusion extracellular to periplasm | (4-hydroxyphenyl)acetaldehyde [extracellular space] <-> (4-hydroxyphenyl)acetaldehyde [periplasm] | several | - | - | -
(4-hydroxyphenyl)acetaldehyde transport in via proton symport reversible, periplasmatic | (4-hydroxyphenyl)acetaldehyde [periplasm] + proton [periplasm] <-> (4-hydroxyphenyl)acetaldehyde [cytosol] + proton [cytosol] | several | - | - | -
beta-glucuronidase reaction product export 4-OH-midazolam, periplasmatic | 4-OH-midazolam [cytosol] -> 4-OH-midazolam [periplasm] | several | - | - | -
4-OH-midazolam diffusion extracellular to periplasm | 4-OH-midazolam [extracellular space] <-> 4-OH-midazolam [periplasm] | several | - | - | -
4-Hydroxydiclofenac Glucuronide diffusion extracellular to periplasm | 4-Hydroxydiclofenac Glucuronide [extracellular space] <-> 4-Hydroxydiclofenac Glucuronide [periplasm] | several | - | - | -
Glucuronate transport in via proton symport 4-Hydroxydiclofenac Glucuronide, periplasmatic | 4-Hydroxydiclofenac Glucuronide [periplasm] + proton [periplasm] -> 4-Hydroxydiclofenac Glucuronide [cytosol] + proton [cytosol] | several | - | - | -
beta-glucuronidase reaction product export 4-Hydroxydiclofenac, periplasmatic | 4-Hydroxydiclofenac [cytosol] -> 4-Hydroxydiclofenac [periplasm] | several | - | - | -
4-Hydroxydiclofenac diffusion extracellular to periplasm | 4-Hydroxydiclofenac [extracellular space] <-> 4-Hydroxydiclofenac [periplasm] | several | - | - | -
4-Hydroxybenzyl Ketoprofen Glucuronide diffusion extracellular to periplasm | 4-Hydroxybenzyl Ketoprofen Glucuronide [extracellular space] <-> 4-Hydroxybenzyl Ketoprofen Glucuronide [periplasm] | several | - | - | -
Glucuronate transport in via proton symport 4-Hydroxybenzyl Ketoprofen Glucuronide, periplasmatic | 4-Hydroxybenzyl Ketoprofen Glucuronide [periplasm] + proton [periplasm] -> 4-Hydroxybenzyl Ketoprofen Glucuronide [cytosol] + proton [cytosol] | several | - | - | -
beta-glucuronidase reaction product export 4-Hydroxybenzyl Ketoprofen, periplasmatic | 4-Hydroxybenzyl Ketoprofen [cytosol] -> 4-Hydroxybenzyl Ketoprofen [periplasm] | several | - | - | -
4-Hydroxybenzyl Ketoprofen diffusion extracellular to periplasm | 4-Hydroxybenzyl Ketoprofen [extracellular space] <-> 4-Hydroxybenzyl Ketoprofen [periplasm] | several | - | - | -
4-Hydroxy Levamisole Glucuronide diffusion extracellular to periplasm | 4-Hydroxy Levamisole Glucuronide [extracellular space] <-> 4-Hydroxy Levamisole Glucuronide [periplasm] | several | - | - | -
Glucuronate transport in via proton symport 4-Hydroxy Levamisole Glucuronide, periplasmatic | 4-Hydroxy Levamisole Glucuronide [periplasm] + proton [periplasm] -> 4-Hydroxy Levamisole Glucuronide [cytosol] + proton [cytosol] | several | - | - | -
beta-glucuronidase reaction product export 4-Hydroxy Levamisole (M1), periplasmatic | 4-Hydroxy Levamisole (M1) [cytosol] -> 4-Hydroxy Levamisole (M1) [periplasm] | several | - | - | -
4-Hydroxy Levamisole (M1) diffusion extracellular to periplasm | 4-Hydroxy Levamisole (M1) [extracellular space] <-> 4-Hydroxy Levamisole (M1) [periplasm] | several | - | - | -
4-Hydroxymethamphetamine Glucuronide diffusion extracellular to periplasm | 4-Hydroxymethamphetamine Glucuronide [extracellular space] <-> 4-Hydroxymethamphetamine Glucuronide [periplasm] | several | - | - | -
Glucuronate transport in via proton symport 4-Hydroxymethamphetamine Glucuronide, periplasmatic | 4-Hydroxymethamphetamine Glucuronide [periplasm] + proton [periplasm] -> 4-Hydroxymethamphetamine Glucuronide [cytosol] + proton [cytosol] | several | - | - | -
beta-glucuronidase reaction product export 4-Hydroxymethamphetamine, periplasmatic | 4-Hydroxymethamphetamine [cytosol] -> 4-Hydroxymethamphetamine [periplasm] | several | - | - | -
4-Hydroxymethamphetamine diffusion extracellular to periplasm | 4-Hydroxymethamphetamine [extracellular space] <-> 4-Hydroxymethamphetamine [periplasm] | several | - | - | -
4-Hydroxypropranolol Glucuronide diffusion extracellular to periplasm | 4-Hydroxypropranolol Glucuronide [extracellular space] <-> 4-Hydroxypropranolol Glucuronide [periplasm] | several | - | - | -
Glucuronate transport in via proton symport 4-Hydroxypropranolol Glucuronide, periplasmatic | 4-Hydroxypropranolol Glucuronide [periplasm] + proton [periplasm] -> 4-Hydroxypropranolol Glucuronide [cytosol] + proton [cytosol] | several | - | - | -
beta-glucuronidase reaction product export 4-Hydroxypropanolol, periplasmatic | 4-Hydroxypropanolol [cytosol] -> 4-Hydroxypropanolol [periplasm] | several | - | - | -
4-Hydroxypropanolol diffusion extracellular to periplasm | 4-Hydroxypropanolol [extracellular space] <-> 4-Hydroxypropanolol [periplasm] | several | - | - | -
4-Hydroxy Triazolam Glucuronide diffusion extracellular to periplasm | 4-Hydroxy Triazolam Glucuronide [extracellular space] <-> 4-Hydroxy Triazolam Glucuronide [periplasm] | several | - | - | -
Glucuronate transport in via proton symport 4-Hydroxy Triazolam Glucuronide, periplasmatic | 4-Hydroxy Triazolam Glucuronide [periplasm] + proton [periplasm] -> 4-Hydroxy Triazolam Glucuronide [cytosol] + proton [cytosol] | several | - | - | -
beta-glucuronidase reaction product export 4-Hydroxytriazolam, periplasmatic | 4-Hydroxytriazolam [cytosol] -> 4-Hydroxytriazolam [periplasm] | several | - | - | -
4-Hydroxytriazolam diffusion extracellular to periplasm | 4-Hydroxytriazolam [extracellular space] <-> 4-Hydroxytriazolam [periplasm] | several | - | - | -
4-Hydroxyvoriconazole Glucuronide diffusion extracellular to periplasm | 4-Hydroxyvoriconazole Glucuronide [extracellular space] <-> 4-Hydroxyvoriconazole Glucuronide [periplasm] | several | - | - | -
Glucuronate transport in via proton symport 4-Hydroxyvoriconazole Glucuronide, periplasmatic | 4-Hydroxyvoriconazole Glucuronide [periplasm] + proton [periplasm] -> 4-Hydroxyvoriconazole Glucuronide [cytosol] + proton [cytosol] | several | - | - | -
beta-glucuronidase reaction product export 4-Hydroxyvoriconazole, periplasmatic | 4-Hydroxyvoriconazole [cytosol] -> 4-Hydroxyvoriconazole [periplasm] | several | - | - | -
4-Hydroxyvoriconazole diffusion extracellular to periplasm | 4-Hydroxyvoriconazole [extracellular space] <-> 4-Hydroxyvoriconazole [periplasm] | several | - | - | -
5-aminosalicylic acid (Mesalamine) diffusion extracellular to periplasm | 5-Aminosalicylic Acid (Mesalamine) [extracellular space] <-> 5-Aminosalicylic Acid (Mesalamine) [periplasm] | several | - | - | -
5-aminosalicylic acid permease, periplasmatic | 5-Aminosalicylic Acid (Mesalamine) [periplasm] <-> 5-Aminosalicylic Acid (Mesalamine) [cytosol] | several | - | - | -
5-Fluorouracil diffusion extracellular to periplasm | 5-Fluorouracil [extracellular space] <-> 5-Fluorouracil [periplasm] | several | - | - | -
5-Fluorouracil transport via Faciliated Diffusion, periplasmatic | 5-Fluorouracil [periplasm] <-> 5-Fluorouracil [cytosol] | several | - | - | -
5-Methyltetrahydrofolate diffusion extracellular to periplasm | 5-Methyltetrahydrofolate [extracellular space] <-> 5-Methyltetrahydrofolate [periplasm] | several | - | - | -
5-hydroxy-fluvastatin-glucuronide diffusion extracellular to periplasm | 5-hydroxy-fluvastatin-glucuronide [extracellular space] <-> 5-hydroxy-fluvastatin-glucuronide [periplasm] | several | - | - | -
Glucuronate transport in via proton symport 5-hydroxy-fluvastatin-glucuronide, periplasmatic | 5-hydroxy-fluvastatin-glucuronide [periplasm] + proton [periplasm] -> 5-hydroxy-fluvastatin-glucuronide [cytosol] + proton [cytosol] | several | - | - | -
beta-glucuronidase reaction product export 5-hydroxy-fluvastatin, periplasmatic | 5-hydroxy-fluvastatin [cytosol] -> 5-hydroxy-fluvastatin [periplasm] | several | - | - | -
5-hydroxy-fluvastatin diffusion extracellular to periplasm | 5-hydroxy-fluvastatin [extracellular space] <-> 5-hydroxy-fluvastatin [periplasm] | several | - | - | -
5-Hydroxy-Sulfapyridine-O-Glucuronide diffusion extracellular to periplasm | 5-Hydroxy-Sulfapyridine-O-Glucuronide [extracellular space] <-> 5-Hydroxy-Sulfapyridine-O-Glucuronide [periplasm] | several | - | - | -
Glucuronate transport in via proton symport 5-Hydroxy-Sulfapyridine-O-Glucuronide, periplasmatic | 5-Hydroxy-Sulfapyridine-O-Glucuronide [periplasm] + proton [periplasm] -> 5-Hydroxy-Sulfapyridine-O-Glucuronide [cytosol] + proton [cytosol] | several | - | - | -
beta-glucuronidase reaction product export 5-Hydroxy-Sulfapyridine, periplasmatic | 5-Hydroxy-Sulfapyridine [cytosol] -> 5-Hydroxy-Sulfapyridine [periplasm] | several | - | - | -
5-Hydroxy-Sulfapyridine diffusion extracellular to periplasm | 5-Hydroxy-Sulfapyridine [extracellular space] <-> 5-Hydroxy-Sulfapyridine [periplasm] | several | - | - | -
6-beta-OH-gliclazide-glucuronide diffusion extracellular to periplasm | 6-beta-OH-gliclazide-glucuronide [extracellular space] <-> 6-beta-OH-gliclazide-glucuronide [periplasm] | several | - | - | -
Glucuronate transport in via proton symport 6-beta-OH-gliclazide-glucuronide, periplasmatic | 6-beta-OH-gliclazide-glucuronide [periplasm] + proton [periplasm] -> 6-beta-OH-gliclazide-glucuronide [cytosol] + proton [cytosol] | several | - | - | -
beta-glucuronidase reaction product export 6-beta-OH-gliclazide, periplasmatic | 6-beta-OH-gliclazide [cytosol] -> 6-beta-OH-gliclazide [periplasm] | several | - | - | -
6-beta-OH-gliclazide diffusion extracellular to periplasm | 6-beta-OH-gliclazide [extracellular space] <-> 6-beta-OH-gliclazide [periplasm] | several | - | - | -
6-hydroxy-fluvastatin-glucuronide diffusion extracellular to periplasm | 6-hydroxy-fluvastatin-glucuronide [extracellular space] <-> 6-hydroxy-fluvastatin-glucuronide [periplasm] | several | - | - | -
Glucuronate transport in via proton symport 6-hydroxy-fluvastatin-glucuronide, periplasmatic | 6-hydroxy-fluvastatin-glucuronide [periplasm] + proton [periplasm] -> 6-hydroxy-fluvastatin-glucuronide [cytosol] + proton [cytosol] | several | - | - | -
beta-glucuronidase reaction product export 6-hydroxy-fluvastatin, periplasmatic | 6-hydroxy-fluvastatin [cytosol] -> 6-hydroxy-fluvastatin [periplasm] | several | - | - | -
6-hydroxy-fluvastatin diffusion extracellular to periplasm | 6-hydroxy-fluvastatin [extracellular space] <-> 6-hydroxy-fluvastatin [periplasm] | several | - | - | -
7-Aminoclonazepam diffusion extracellular to periplasm | 7-Aminoclonazepam [extracellular space] <-> 7-Aminoclonazepam [periplasm] | several | - | - | -
7-beta-OH-gliclazide-glucuronide diffusion extracellular to periplasm | 7-beta-OH-gliclazide-glucuronide [extracellular space] <-> 7-beta-OH-gliclazide-glucuronide [periplasm] | several | - | - | -
Glucuronate transport in via proton symport (in),7-beta-OH-gliclazide-glucuronide, periplasmatic | 7-beta-OH-gliclazide-glucuronide [periplasm] + proton [periplasm] -> 7-beta-OH-gliclazide-glucuronide [cytosol] + proton [cytosol] | several | - | - | -
beta-glucuronidase reaction product export,7-beta-OH-gliclazide, periplasmatic | 7-beta-OH-gliclazide [cytosol] -> 7-beta-OH-gliclazide [periplasm] | several | - | - | -
7-beta-OH-gliclazide diffusion extracellular to periplasm | 7-beta-OH-gliclazide [extracellular space] <-> 7-beta-OH-gliclazide [periplasm] | several | - | - | -
7-Dehydrochenodeoxycholate diffusion extracellular to periplasm | 7-Dehydrochenodeoxycholate [extracellular space] <-> 7-Dehydrochenodeoxycholate [periplasm] | several | - | - | -
3alpha,12alpha-Dihydroxy-7-oxo-5beta-cholanate diffusion extracellular to periplasm | 3alpha,12alpha-Dihydroxy-7-oxo-5beta-cholanate [extracellular space] <-> 3alpha,12alpha-Dihydroxy-7-oxo-5beta-cholanate [periplasm] | several | - | - | -
Bile acid transport, 7-Dehydrocholate, periplasmatic | 3alpha,12alpha-Dihydroxy-7-oxo-5beta-cholanate [periplasm] + proton [periplasm] <-> 3alpha,12alpha-Dihydroxy-7-oxo-5beta-cholanate [cytosol] + proton [cytosol] | several | - | - | -
7-hydroxy-Efavirenz Glucuronide diffusion extracellular to periplasm | 7-hydroxy-Efavirenz Glucuronide [extracellular space] <-> 7-hydroxy-Efavirenz Glucuronide [periplasm] | several | - | - | -
Glucuronate transport in via proton symport 7-hydroxy-Efavirenz Glucuronide, periplasmatic | 7-hydroxy-Efavirenz Glucuronide [periplasm] + proton [periplasm] -> 7-hydroxy-Efavirenz Glucuronide [cytosol] + proton [cytosol] | several | - | - | -
beta-glucuronidase reaction product export 7-hydroxy-Efavirenz, periplasmatic | 7-hydroxy-Efavirenz [cytosol] -> 7-hydroxy-Efavirenz [periplasm] | several | - | - | -
7-hydroxy-Efavirenz diffusion extracellular to periplasm | 7-hydroxy-Efavirenz [extracellular space] <-> 7-hydroxy-Efavirenz [periplasm] | several | - | - | -
8,14-Dihydroxyefavirenz Glucuronide diffusion extracellular to periplasm | 8,14-Dihydroxyefavirenz Glucuronide [extracellular space] <-> 8,14-Dihydroxyefavirenz Glucuronide [periplasm] | several | - | - | -
Glucuronate transport in via proton symport 8 14-Dihydroxyefavirenz Glucuronide, periplasmatic | 8,14-Dihydroxyefavirenz Glucuronide [periplasm] + proton [periplasm] -> 8,14-Dihydroxyefavirenz Glucuronide [cytosol] + proton [cytosol] | several | - | - | -
beta-glucuronidase reaction product export 8 14-Dihydroxyefavirenz, periplasmatic | 8,14-Dihydroxyefavirenz [cytosol] -> 8,14-Dihydroxyefavirenz [periplasm] | several | - | - | -
8,14-Dihydroxyefavirenz diffusion extracellular to periplasm | 8,14-Dihydroxyefavirenz [extracellular space] <-> 8,14-Dihydroxyefavirenz [periplasm] | several | - | - | -
8-hydroxy-Efavirenz Glucuronide diffusion extracellular to periplasm | 8-hydroxy-Efavirenz Glucuronide [extracellular space] <-> 8-hydroxy-Efavirenz Glucuronide [periplasm] | several | - | - | -
Glucuronate transport in via proton symport 8-hydroxy-Efavirenz Glucuronide, periplasmatic | 8-hydroxy-Efavirenz Glucuronide [periplasm] + proton [periplasm] -> 8-hydroxy-Efavirenz Glucuronide [cytosol] + proton [cytosol] | several | - | - | -
beta-glucuronidase reaction product export 8-hydroxy-Efavirenz, periplasmatic | 8-hydroxy-Efavirenz [cytosol] -> 8-hydroxy-Efavirenz [periplasm] | several | - | - | -
8-hydroxy-Efavirenz diffusion extracellular to periplasm | 8-hydroxy-Efavirenz [extracellular space] <-> 8-hydroxy-Efavirenz [periplasm] | several | - | - | -
N-Acetyl-5-Aminosalicylic Acid permease, periplasmatic | N-Acetyl-5-Aminosalicylic Acid [cytosol] <-> N-Acetyl-5-Aminosalicylic Acid [periplasm] | several | - | - | -
N-Acetyl-5-Aminosalicylic Acid diffusion extracellular to periplasm | N-Acetyl-5-Aminosalicylic Acid [extracellular space] <-> N-Acetyl-5-Aminosalicylic Acid [periplasm] | several | - | - | -
acetaldehyde diffusion extracellular to periplasm | Acetaldehyde [extracellular space] <-> Acetaldehyde [periplasm] | several | - | - | -
Acetaldehyde Reversible Transport, periplasmatic | Acetaldehyde [periplasm] <-> Acetaldehyde [cytosol] | several | - | - | -
N-acetyl-D-glucosamine diffusion extracellular to periplasm | N-acetyl-D-glucosamine [extracellular space] <-> N-acetyl-D-glucosamine [periplasm] | several | - | - | -
N-Acetyl-D-glucosamine transport via PEP:Pyr PTS, periplasmatic | N-acetyl-D-glucosamine [periplasm] + Phosphoenolpyruvate [cytosol] -> N-acetyl-D-glucosamine 6-phosphate(2-) [cytosol] + Pyruvate [cytosol] | several | - | - | -
N-Acetylisoniazid permease, periplasmatic | N-Acetylisoniazid [cytosol] <-> N-Acetylisoniazid [periplasm] | several | - | - | -
N-Acetylisoniazid diffusion extracellular to periplasm | N-Acetylisoniazid [extracellular space] <-> N-Acetylisoniazid [periplasm] | several | - | - | -
Acetaminophen glucuronide diffusion extracellular to periplasm | Acetaminophen glucuronide [extracellular space] <-> Acetaminophen glucuronide [periplasm] | several | - | - | -
Glucuronate transport in via proton symport Acetaminophen glucuronide, periplasmatic | Acetaminophen glucuronide [periplasm] + proton [periplasm] -> Acetaminophen glucuronide [cytosol] + proton [cytosol] | several | - | - | -
Acetaminophen Glucuronide diffusion extracellular to periplasm | Acetaminophen Glucuronide [extracellular space] <-> Acetaminophen Glucuronide [periplasm] | several | - | - | -
Glucuronate transport in via proton symport Acetaminophen Glucuronide, periplasmatic | Acetaminophen Glucuronide [periplasm] + proton [periplasm] -> Acetaminophen Glucuronide [cytosol] + proton [cytosol] | several | - | - | -
beta-glucuronidase reaction product export Acetaminophen, periplasmatic | acetaminophen/ paracetamol [cytosol] -> acetaminophen/ paracetamol [periplasm] | several | - | - | -
acetaminophen/ paracetamol diffusion extracellular to periplasm | acetaminophen/ paracetamol [extracellular space] <-> acetaminophen/ paracetamol [periplasm] | several | - | - | -
Acetyl 4-Aminobenzoylglycine Glucuronide diffusion extracellular to periplasm | Acetyl 4-Aminobenzoylglycine Glucuronide [extracellular space] <-> Acetyl 4-Aminobenzoylglycine Glucuronide [periplasm] | several | - | - | -
Glucuronate transport in via proton symport Acetyl 4-Aminobenzoylglycine Glucuronide, periplasmatic | Acetyl 4-Aminobenzoylglycine Glucuronide [periplasm] + proton [periplasm] -> Acetyl 4-Aminobenzoylglycine Glucuronide [cytosol] + proton [cytosol] | several | - | - | -
beta-glucuronidase reaction product export Acetyl 4-Aminobenzoylglycine, periplasmatic | Acetyl 4-Aminobenzoylglycine [cytosol] -> Acetyl 4-Aminobenzoylglycine [periplasm] | several | - | - | -
Acetyl 4-Aminobenzoylglycine diffusion extracellular to periplasm | Acetyl 4-Aminobenzoylglycine [extracellular space] <-> Acetyl 4-Aminobenzoylglycine [periplasm] | several | - | - | -
acetate diffusion extracellular to periplasm | Acetate [extracellular space] <-> Acetate [periplasm] | several | - | - | -
acetate transporter, periplasmatic | Acetate [periplasm] <-> Acetate [cytosol] | several | - | - | -
Adenosine diffusion extracellular to periplasm | Adenosine [extracellular space] <-> Adenosine [periplasm] | several | - | - | -
Adenosine Transport Cnt3, periplasmatic | Adenosine [periplasm] + proton [periplasm] <-> Adenosine [cytosol] + proton [cytosol] | several | - | - | -
Adenosylcobalamin diffusion extracellular to periplasm | Adenosylcobalamin [extracellular space] <-> Adenosylcobalamin [periplasm] | several | - | - | -
Adenosylcobalamin transport via ABC system, periplasmatic | Adenosylcobalamin [periplasm] + ATP [cytosol] + Water [cytosol] -> Adenosylcobalamin [cytosol] + ADP [cytosol] + proton [cytosol] + hydrogenphosphate [cytosol] | several | - | - | -
Release of B12 by SIMPle Diffusion, periplasmatic | Adenosylcobalamin [cytosol] -> Adenosylcobalamin [periplasm] | several | - | - | -
2-Oxoglutarate diffusion extracellular to periplasm | 2-Oxoglutarate [extracellular space] <-> 2-Oxoglutarate [periplasm] | several | - | - | -
2-oxoglutarate reversible transport via symport, periplasmatic | 2-Oxoglutarate [periplasm] + proton [periplasm] <-> 2-Oxoglutarate [cytosol] + proton [cytosol] | several | - | - | -
L-alanyl-L-aspartate diffusion extracellular to periplasm | L-alanyl-L-aspartate [extracellular space] <-> L-alanyl-L-aspartate [periplasm] | several | - | - | -
L-alanyl-L-aspartate transport via ABC system, periplasmatic | L-alanyl-L-aspartate [periplasm] + ATP [cytosol] + Water [cytosol] -> ADP [cytosol] + L-alanyl-L-aspartate [cytosol] + proton [cytosol] + hydrogenphosphate [cytosol] | several | - | - | -

Subsystem: Transport, periplasmatic